Pyrimidine catabolism in Streptococcus agalactiae CCUG 44186
Subsystem of AGORA2 Streptococcus agalactiae CCUG 44186, a genome-scale metabolic model of Streptococcus agalactiae CCUG 44186, version 2.01. It holds 12 reactions and 13 genes.

- 2-Deoxy-5-hydroxymethylcytidine-5-diphosphate + ATP <=> 2-Deoxy-5-hydroxymethylcytidine-5-triphosphate + ADP in the cytosol. ATP:2-deoxy-5-hydroxymethylcytidine-5-diphosphate phosphotransferase, encoded by WP_000438312.1.
- dCMP + H2O + H+ => dUMP + Ammonium in the cytosol. dCMP deaminase irreversible, encoded by SAG0074_RS119035.
- dUMP + H2O => Deoxyuridine + phosphate in the cytosol. 5-Nucleotidase (dUMP) (EC 3.1.3.5, 3.1.3.89), encoded by SAG0074_RS114475. Rhea 29358; KEGG R02102; MetaNetX MNXR102028.
- dCTP + 2 H2O => dUMP + Ammonium + Diphosphate in the cytosol. dCTP aminohydrolase (dUMP-forming), encoded by SAG0074_RS117700 or WP_000526762.1. MetaNetX MNXR93919.
- dUTP + H2O => dUMP + H+ + Diphosphate in the cytosol. DUTP Diphosphatase (EC 3.6.1.-, 3.6.1.23, 3.6.1.9), encoded by (SAG0074_RS114860 or QOR44_RS00815) or (WP_000905327.1 or SAG0074_RS119755). Rhea 10251; KEGG R02100; MetaNetX MNXR97822.
- H2O + UMP => phosphate + Uridine in the cytosol. 5-Nucleotidase (UMP) (EC 3.1.3.5), encoded by SAG0074_RS114475. Rhea 29362; KEGG R00963; MetaNetX MNXR102032.
- phosphate + Uridine <=> alpha-D-Ribose 1-phosphate + uracil in the cytosol. Pyrimidine-Nucleoside Phosphorylase (Uracil) (EC 2.4.2.2, 2.4.2.3), encoded by SAG0074_RS120210 or SAG0074_RS118585 or udp. Rhea 24391; KEGG R01876; MetaNetX MNXR103377.
- dCMP + H2O => Deoxycytidine + phosphate in the cytosol. 5-Nucleotidase (dCMP) (EC 3.1.3.5, 3.1.3.89), encoded by SAG0074_RS114475. Rhea 29366; KEGG R01664; MetaNetX MNXR102033.
- Deoxycytidine + H2O + H+ => Deoxyuridine + Ammonium in the cytosol. Deoxycytidine Deaminase (EC 3.5.4.5), encoded by (SAG0074_RS117700 or WP_000526762.1) or SAG0074_RS113590. Rhea 13436; KEGG R02485; MetaNetX MNXR97207.
- CMP + H2O => Cytidine + phosphate in the cytosol. 5-Nucleotidase (CMP) (EC 3.1.3.5, 3.1.3.91), encoded by SAG0074_RS114475. Rhea 29370; KEGG R00511; MetaNetX MNXR102034.
- Cytidine + H2O + H+ => Ammonium + Uridine in the cytosol. Cytidine Deaminase (EC 3.5.4.5), encoded by (WP_000526762.1 or SAG0074_RS117700) or SAG0074_RS113590. Rhea 16072; KEGG R01878; MetaNetX MNXR97039.
- dTMP + H2O => phosphate + Thymidine in the cytosol. 5-Nucleotidase (dTMP) (EC 3.1.3.35, 3.1.3.5, 3.1.3.89), encoded by SAG0074_RS114475. Rhea 11083; KEGG R01569; MetaNetX MNXR102035.

Genes: WP_000438312.1, WP_000526762.1, SAG0074_RS117700, SAG0074_RS113590, SAG0074_RS119035, SAG0074_RS114860, QOR44_RS00815, WP_000905327.1, SAG0074_RS119755, SAG0074_RS114475, SAG0074_RS120210, SAG0074_RS118585, udp